filtered-Reactions.tbl (DriesClose/Validation-PaRMMoSaHN): erythro-tetrahydrobiopterin biosynthesis I
Organism: an organism or community that the file does not name
5 reactions and 1 gene.

- H2O + GTP => 2 H+ + Formate + 7,8-Dihydroneopterin 3'-triphosphate in the cytosol. GTP 7,8-8,9-dihydrolase (EC 3.5.4.16), encoded by KDHFCO_07010.
- H2O + Formamidopyrimidine nucleoside triphosphate <=> H+ + Formate + 2,5-Diaminopyrimidine nucleoside triphosphate in the cytosol. formamidopyrimidine nucleoside triphosphate amidohydrolase (EC 3.5.4.16), encoded by KDHFCO_07010.
- 2,5-Diaminopyrimidine nucleoside triphosphate <=> 2,5-Diamino-6-(5'-triphosphoryl-3',4'-trihydroxy-2'-oxopentyl)- amino-4-oxopyrimidine in the cytosol. 2,5-Diaminopyrimidine nucleoside triphosphate mutase (EC 3.5.4.16), encoded by KDHFCO_07010.
- 2,5-Diamino-6-(5'-triphosphoryl-3',4'-trihydroxy-2'-oxopentyl)- amino-4-oxopyrimidine => H2O + 7,8-Dihydroneopterin 3'-triphosphate in the cytosol. 2-Amino-4-hydroxy-6-(erythro-1,2,3-trihydroxypropyl) dihydropteridine triphosphate hydrolase (EC 3.5.4.16), encoded by KDHFCO_07010.
- H2O + GTP => H+ + Formamidopyrimidine nucleoside triphosphate in the cytosol. GTP 8,9-hydrolase (EC 3.5.4.16), encoded by KDHFCO_07010.